Cardiolipin Biosynthesis CL(16:0/22:6(4Z,7Z,10Z,13Z,16Z,19Z)/16:1(9Z)/16:0) (SMP0027452, PW028329)

Organism: Homo sapiens
Category: Metabolite Pathway / Metabolic

Summary
Cardiolipin (CL) is an important component of the inner mitochondrial membrane where it constitutes about 20% of the total lipid composition. It is essential for the optimal function of numerous enzymes that are involved in mitochondrial energy metabolism. (Wikipedia) Cardiolipin biosynthesis occurs mainly in the mitochondria, but there also exists an alternative synthesis route for CDP-diacylglycerol that takes place in the endoplasmic reticulum. This second route may supplement this pathway. All membrane-localized enzymes are coloured dark green in the image. First, dihydroxyacetone phosphate (or glycerone phosphate) from glycolysis is used by the cytosolic enzyme glycerol-3-phosphate dehydrogenase [NAD(+)] to synthesize sn-glycerol 3-phosphate. Second, the mitochondrial outer membrane enzyme glycerol-3-phosphate acyltransferase esterifies an acyl-group to the sn-1 position of sn-glycerol 3-phosphate to form 1-acyl-sn-glycerol 3-phosphate (lysophosphatidic acid or LPA). Third, the enzyme 1-acyl-sn-glycerol-3-phosphate acyltransferase converts LPA into phosphatidic acid (PA or 1,2-diacyl-sn-glycerol 3-phosphate) by esterifying an acyl-group to the sn-2 position of the glycerol backbone. PA is then transferred to the inner mitochondrial membrane to continue cardiolipin synthesis. Fourth, magnesium-dependent phosphatidate cytidylyltransferase catalyzes the conversion of PA into CDP-diacylglycerol. Fifth, CDP-diacylglycerol--glycerol-3-phosphate 3-phosphatidyltransferase synthesizes phosphatidylglycerophosphate (PGP). Sixth, phosphatidylglycerophosphatase and protein-tyrosine phosphatase dephosphorylates PGP to form phosphatidylglycerol (PG). Last, cardiolipin synthase catalyzes the synthesis of cardiolipin by transferring a phosphatidyl group from a second CDP-diacylglycerol to PG. It requires a divalent metal cation cofactor.

Steps
1. NADH + Dihydroxyacetone phosphate + Hydrogen Ion => NAD + Glycerol 3-phosphate; enzyme: Glycerol-3-phosphate dehydrogenase [NAD(+)], cytoplasmic (GPD1)
2. Palmityl-CoA + Glycerol 3-phosphate => Coenzyme A + LPA(16:0/0:0); enzyme: Glycerol-3-phosphate acyltransferase 1, mitochondrial (GPAM)
3. Docosahexaenoyl-CoA + LPA(16:0/0:0) => Coenzyme A + PA(16:0/22:6(4Z,7Z,10Z,13Z,16Z,19Z)); enzyme: 1-acyl-sn-glycerol-3-phosphate acyltransferase epsilon (AGPAT5)
4. Cytidine triphosphate + PA(16:0/22:6(4Z,7Z,10Z,13Z,16Z,19Z)) => CDP-DG(16:0/22:6(4Z,7Z,10Z,13Z,16Z,19Z)) + Pyrophosphate; enzyme: Phosphatidate cytidylyltransferase 2 (CDS2); EC 2.7.7.41
5. CDP-DG(16:0/22:6(4Z,7Z,10Z,13Z,16Z,19Z)) + Glycerol 3-phosphate => Cytidine monophosphate + PGP(16:0/22:6(4Z,7Z,10Z,13Z,16Z,19Z)); enzyme: CDP-diacylglycerol--glycerol-3-phosphate 3-phosphatidyltransferase, mitochondrial (PGS1); EC 2.7.8.5
6. Water + PGP(16:0/22:6(4Z,7Z,10Z,13Z,16Z,19Z)) => PG(16:0/22:6(4Z,7Z,10Z,13Z,16Z,19Z)) + Phosphate; enzyme: Phosphatidylglycerophosphatase and protein-tyrosine phosphatase 1 (PTPMT1)
7. PG(16:0/22:6(4Z,7Z,10Z,13Z,16Z,19Z)) + CDP-DG(16:1(9Z)/16:0) => CL(16:0/22:6(4Z,7Z,10Z,13Z,16Z,19Z)/16:1(9Z)/16:0) + Cytidine monophosphate; enzyme: Cardiolipin synthase (CRLS1)

Linked pathways
Glycolysis via Dihydroxyacetone phosphate

Proteins
Phosphatidate cytidylyltransferase 2 (CDS2, O95674); Cardiolipin synthase (CRLS1, Q9UJA2); CDP-diacylglycerol--glycerol-3-phosphate 3-phosphatidyltransferase, mitochondrial (PGS1, Q32NB8); Glycerol-3-phosphate acyltransferase 1, mitochondrial (GPAM, Q9HCL2); Glycerol-3-phosphate dehydrogenase [NAD(+)], cytoplasmic (GPD1, P21695); Phosphatidylglycerophosphatase and protein-tyrosine phosphatase 1 (PTPMT1, Q8WUK0); 1-acyl-sn-glycerol-3-phosphate acyltransferase epsilon (AGPAT5, Q9NUQ2)

Metabolites
CDP-DG(16:0/22:6(4Z,7Z,10Z,13Z,16Z,19Z)); CDP-DG(16:1(9Z)/16:0); CL(16:0/22:6(4Z,7Z,10Z,13Z,16Z,19Z)/16:1(9Z)/16:0); Coenzyme A; Cytidine monophosphate; Cytidine triphosphate; Dihydroxyacetone phosphate; Docosahexaenoyl-CoA; Glycerol 3-phosphate; Hydrogen Ion; LPA(16:0/0:0); NAD; NADH; PA(16:0/22:6(4Z,7Z,10Z,13Z,16Z,19Z)); PG(16:0/22:6(4Z,7Z,10Z,13Z,16Z,19Z)); PGP(16:0/22:6(4Z,7Z,10Z,13Z,16Z,19Z)); Palmityl-CoA; Phosphate; Pyrophosphate; Water

References
PMID 16678169, PMID 21173190, PMID 22409430, PMID 18238778, PMID 16460752, PMID 24549054, PMID 7772607, PMID 14702039, PMID 17974005